Fatty acid metabolism - Gottschalkia acidurici
KEGG pathway cad01212
Organism: Gottschalkia acidurici (Prokaryotes > Bacteria > other Bacillota > Gottschalkia)
Genes are placed on KEGG's reference pathway by orthology. The organism may not use every step.
Class: Pathway map

[Fatty acid biosynthesis, elongation (module M00083, complete in this genome)]
1. Acetyl-[acyl-carrier protein] + Malonyl-[acyl-carrier protein] => Acetoacetyl-[acp]. Acetyl-[acyl-carrier protein] + Malonyl-[acyl-carrier protein] <=> Acetoacetyl-[acp] + CO2 + Acyl-carrier protein (R04355, EC 2.3.1.179). Catalysed by 3-oxoacyl-[acyl-carrier-protein] synthase II: fabF (Curi_c16300).
2. Acetoacetyl-[acp] => (3R)-3-Hydroxybutanoyl-[acyl-carrier protein]. (3R)-3-Hydroxybutanoyl-[acyl-carrier protein] + NADP+ <=> Acetoacetyl-[acp] + NADPH + H+ (R04533, EC 1.1.1.100). Catalysed by 3-oxoacyl-[acyl-carrier protein] reductase: fabG2 (Curi_c16320), fabG3 (Curi_c18980), fabG5 (Curi_c23440).
3. (3R)-3-Hydroxybutanoyl-[acyl-carrier protein] => But-2-enoyl-[acyl-carrier protein]. (3R)-3-Hydroxybutanoyl-[acyl-carrier protein] <=> But-2-enoyl-[acyl-carrier protein] + H2O (R04428, EC 4.2.1.59). Catalysed by 3-hydroxyacyl-[acyl-carrier-protein] dehydratase: fabZ (Curi_c02160).
4. But-2-enoyl-[acyl-carrier protein] => Butyryl-[acp]. Butyryl-[acp] + NAD+ <=> But-2-enoyl-[acyl-carrier protein] + NADH + H+ (R04429, EC 1.3.1.9). Catalysed by enoyl-[acyl-carrier protein] reductase II: fabI (Curi_c16340).
5. Butyryl-[acp] + Malonyl-[acyl-carrier protein] => 3-Oxohexanoyl-[acp]. Butyryl-[acp] + Malonyl-[acyl-carrier protein] <=> 3-Oxohexanoyl-[acp] + CO2 + Acyl-carrier protein (R04952, EC 2.3.1.179). Catalysed by 3-oxoacyl-[acyl-carrier-protein] synthase II: fabF.
6. 3-Oxohexanoyl-[acp] => (3R)-3-Hydroxyhexanoyl-[acyl-carrier protein]. (3R)-3-Hydroxyhexanoyl-[acyl-carrier protein] + NADP+ <=> 3-Oxohexanoyl-[acp] + NADPH + H+ (R04953, EC 1.1.1.100). Catalysed by 3-oxoacyl-[acyl-carrier protein] reductase: fabG2, fabG3, fabG5.
7. (3R)-3-Hydroxyhexanoyl-[acyl-carrier protein] => trans-Hex-2-enoyl-[acp]. (3R)-3-Hydroxyhexanoyl-[acyl-carrier protein] <=> trans-Hex-2-enoyl-[acp] + H2O (R04954, EC 4.2.1.59). Catalysed by 3-hydroxyacyl-[acyl-carrier-protein] dehydratase: fabZ.
8. trans-Hex-2-enoyl-[acp] => Hexanoyl-[acp]. Hexanoyl-[acp] + NAD+ <=> trans-Hex-2-enoyl-[acp] + NADH + H+ (R04955, EC 1.3.1.9). Catalysed by enoyl-[acyl-carrier protein] reductase II: fabI.
9. Hexanoyl-[acp] + Malonyl-[acyl-carrier protein] => 3-Oxooctanoyl-[acp]. Hexanoyl-[acp] + Malonyl-[acyl-carrier protein] <=> 3-Oxooctanoyl-[acp] + CO2 + Acyl-carrier protein (R04957, EC 2.3.1.179). Catalysed by 3-oxoacyl-[acyl-carrier-protein] synthase II: fabF.
10. 3-Oxooctanoyl-[acp] => (3R)-3-Hydroxyoctanoyl-[acyl-carrier protein]. (3R)-3-Hydroxyoctanoyl-[acyl-carrier protein] + NADP+ <=> 3-Oxooctanoyl-[acp] + NADPH + H+ (R04536, EC 1.1.1.100). Catalysed by 3-oxoacyl-[acyl-carrier protein] reductase: fabG2, fabG3, fabG5.
11. (3R)-3-Hydroxyoctanoyl-[acyl-carrier protein] => trans-Oct-2-enoyl-[acp]. (3R)-3-Hydroxyoctanoyl-[acyl-carrier protein] <=> trans-Oct-2-enoyl-[acp] + H2O (R04537, EC 4.2.1.59). Catalysed by 3-hydroxyacyl-[acyl-carrier-protein] dehydratase: fabZ.
12. trans-Oct-2-enoyl-[acp] => Octanoyl-[acp]. Octanoyl-[acp] + NAD+ <=> trans-Oct-2-enoyl-[acp] + NADH + H+ (R04958, EC 1.3.1.9). Catalysed by enoyl-[acyl-carrier protein] reductase II: fabI.
13. Octanoyl-[acp] + Malonyl-[acyl-carrier protein] => 3-Oxodecanoyl-[acp]. Octanoyl-[acp] + Malonyl-[acyl-carrier protein] <=> 3-Oxodecanoyl-[acp] + CO2 + Acyl-carrier protein (R04960, EC 2.3.1.179). Catalysed by 3-oxoacyl-[acyl-carrier-protein] synthase II: fabF.
14. 3-Oxodecanoyl-[acp] => (3R)-3-Hydroxydecanoyl-[acyl-carrier protein]. (3R)-3-Hydroxydecanoyl-[acyl-carrier protein] + NADP+ <=> 3-Oxodecanoyl-[acp] + NADPH (R04534, EC 1.1.1.100). Catalysed by 3-oxoacyl-[acyl-carrier protein] reductase: fabG2, fabG3, fabG5.
15. (3R)-3-Hydroxydecanoyl-[acyl-carrier protein] => trans-Dec-2-enoyl-[acp]. (3R)-3-Hydroxydecanoyl-[acyl-carrier protein] <=> trans-Dec-2-enoyl-[acp] + H2O (R04535, EC 4.2.1.59). Catalysed by 3-hydroxyacyl-[acyl-carrier-protein] dehydratase: fabZ.
16. trans-Dec-2-enoyl-[acp] => Decanoyl-[acp]. Decanoyl-[acp] + NAD+ <=> trans-Dec-2-enoyl-[acp] + NADH + H+ (R04961, EC 1.3.1.9). Catalysed by enoyl-[acyl-carrier protein] reductase II: fabI.
17. Decanoyl-[acp] + Malonyl-[acyl-carrier protein] => 3-Oxododecanoyl-[acp]. Decanoyl-[acp] + Malonyl-[acyl-carrier protein] <=> 3-Oxododecanoyl-[acp] + CO2 + Acyl-carrier protein (R04963, EC 2.3.1.179). Catalysed by 3-oxoacyl-[acyl-carrier-protein] synthase II: fabF.
18. 3-Oxododecanoyl-[acp] => (3R)-3-Hydroxydodecanoyl-[acyl-carrier protein]. (3R)-3-Hydroxydodecanoyl-[acyl-carrier protein] + NADP+ <=> 3-Oxododecanoyl-[acp] + NADPH + H+ (R04964, EC 1.1.1.100). Catalysed by 3-oxoacyl-[acyl-carrier protein] reductase: fabG2, fabG3, fabG5.
19. (3R)-3-Hydroxydodecanoyl-[acyl-carrier protein] => trans-Dodec-2-enoyl-[acp]. (3R)-3-Hydroxydodecanoyl-[acyl-carrier protein] <=> trans-Dodec-2-enoyl-[acp] + H2O (R04965, EC 4.2.1.59). Catalysed by 3-hydroxyacyl-[acyl-carrier-protein] dehydratase: fabZ.
20. trans-Dodec-2-enoyl-[acp] => Dodecanoyl-[acyl-carrier protein]. Dodecanoyl-[acyl-carrier protein] + NAD+ <=> trans-Dodec-2-enoyl-[acp] + NADH + H+ (R04724, EC 1.3.1.9). Catalysed by enoyl-[acyl-carrier protein] reductase II: fabI.
21. Dodecanoyl-[acyl-carrier protein] + Malonyl-[acyl-carrier protein] => 3-Oxotetradecanoyl-[acp]. Dodecanoyl-[acyl-carrier protein] + Malonyl-[acyl-carrier protein] <=> 3-Oxotetradecanoyl-[acp] + CO2 + Acyl-carrier protein (R04726, EC 2.3.1.179). Catalysed by 3-oxoacyl-[acyl-carrier-protein] synthase II: fabF.
22. 3-Oxotetradecanoyl-[acp] => (3R)-3-Hydroxytetradecanoyl-[acyl-carrier protein]. (3R)-3-Hydroxytetradecanoyl-[acyl-carrier protein] + NADP+ <=> 3-Oxotetradecanoyl-[acp] + NADPH + H+ (R04566, EC 1.1.1.100). Catalysed by 3-oxoacyl-[acyl-carrier protein] reductase: fabG2, fabG3, fabG5.
23. (3R)-3-Hydroxytetradecanoyl-[acyl-carrier protein] => trans-Tetradec-2-enoyl-[acp]. (3R)-3-Hydroxytetradecanoyl-[acyl-carrier protein] <=> trans-Tetradec-2-enoyl-[acp] + H2O (R04568, EC 4.2.1.59). Catalysed by 3-hydroxyacyl-[acyl-carrier-protein] dehydratase: fabZ.
24. trans-Tetradec-2-enoyl-[acp] => Tetradecanoyl-[acp]. Tetradecanoyl-[acp] + NAD+ <=> trans-Tetradec-2-enoyl-[acp] + NADH + H+ (R04966, EC 1.3.1.9). Catalysed by enoyl-[acyl-carrier protein] reductase II: fabI.
25. Tetradecanoyl-[acp] + Malonyl-[acyl-carrier protein] => 3-Oxohexadecanoyl-[acp]. Tetradecanoyl-[acp] + Malonyl-[acyl-carrier protein] <=> 3-Oxohexadecanoyl-[acp] + CO2 + Acyl-carrier protein (R04968, EC 2.3.1.179). Catalysed by 3-oxoacyl-[acyl-carrier-protein] synthase II: fabF.
26. 3-Oxohexadecanoyl-[acp] => (3R)-3-Hydroxypalmitoyl-[acyl-carrier protein]. (3R)-3-Hydroxypalmitoyl-[acyl-carrier protein] + NADP+ <=> 3-Oxohexadecanoyl-[acp] + NADPH + H+ (R04543, EC 1.1.1.100). Catalysed by 3-oxoacyl-[acyl-carrier protein] reductase: fabG2, fabG3, fabG5.
27. (3R)-3-Hydroxypalmitoyl-[acyl-carrier protein] => trans-Hexadec-2-enoyl-[acp]. (3R)-3-Hydroxypalmitoyl-[acyl-carrier protein] <=> trans-Hexadec-2-enoyl-[acp] + H2O (R04544, EC 4.2.1.59). Catalysed by 3-hydroxyacyl-[acyl-carrier-protein] dehydratase: fabZ.
28. trans-Hexadec-2-enoyl-[acp] => Hexadecanoyl-[acp]. Hexadecanoyl-[acp] + NAD+ <=> trans-Hexadec-2-enoyl-[acp] + NADH + H+ (R04969, EC 1.3.1.9). Catalysed by enoyl-[acyl-carrier protein] reductase II: fabI.

[Fatty acid biosynthesis, initiation (module M00082, complete in this genome)]
1. Acetyl-CoA => Malonyl-CoA. ATP + Acetyl-CoA + HCO3- <=> ADP + Orthophosphate + Malonyl-CoA (R00742, EC 6.4.1.2). Catalysed by acetyl-CoA carboxylase, biotin carboxylase subunit: accC (Curi_c23970); acetyl-CoA carboxylase carboxyl transferase subunit alpha: accA (Curi_c23950); acetyl-CoA carboxylase carboxyl transferase subunit beta: accD (Curi_c23960); acetyl-CoA carboxylase biotin carboxyl carrier protein: accB (Curi_c23980).
2. Malonyl-CoA => Malonyl-[acyl-carrier protein]. Malonyl-CoA + Acyl-carrier protein <=> CoA + Malonyl-[acyl-carrier protein] (R01626, EC 2.3.1.39). Catalysed by [acyl-carrier-protein] S-malonyltransferase: fabD (Curi_c16330).
3. From the substrate of step 1: Acetyl-CoA => Acetyl-[acyl-carrier protein]. Reaction R01624. No gene is listed for this step.
4. Acetyl-[acyl-carrier protein] + Malonyl-[acyl-carrier protein] => Acetoacetyl-[acp]. Reaction R04355 (fabF), as in step 1 of module M00083.
* Alternative to steps 3-4: Acetyl-CoA + Malonyl-[acyl-carrier protein] => Acetoacetyl-[acp]. Acetyl-CoA + Malonyl-[acyl-carrier protein] <=> Acetoacetyl-[acp] + CoA + CO2 (R10707, EC 2.3.1.180). Catalysed by 3-oxoacyl-[acyl-carrier-protein] synthase III: fabH1 (Curi_c16350), fabH2 (Curi_c24590).

[Further reactions]
* Hexadecanoyl-[acp] => 3-Oxostearoyl-[acp]. Hexadecanoyl-[acp] + Malonyl-[acyl-carrier protein] <=> 3-Oxostearoyl-[acp] + Acyl-carrier protein + CO2 (R07762, EC 2.3.1.179). Catalysed by 3-oxoacyl-[acyl-carrier-protein] synthase II: fabF.
* 3-Oxostearoyl-[acp] => (3R)-3-Hydroxyoctadecanoyl-[acyl-carrier protein]. 3-Oxostearoyl-[acp] + NADPH + H+ <=> (3R)-3-Hydroxyoctadecanoyl-[acyl-carrier protein] + NADP+ (R07763, EC 1.1.1.100). Catalysed by 3-oxoacyl-[acyl-carrier protein] reductase: fabG2, fabG3, fabG5.
* (3R)-3-Hydroxyoctadecanoyl-[acyl-carrier protein] => (2E)-Octadecenoyl-[acp]. (3R)-3-Hydroxyoctadecanoyl-[acyl-carrier protein] <=> (2E)-Octadecenoyl-[acp] + H2O (R07764, EC 2.3.1.-, 4.2.1.-). Catalysed by 3-hydroxyacyl-[acyl-carrier-protein] dehydratase: fabZ.
* (2E)-Octadecenoyl-[acp] => Octadecanoyl-[acyl-carrier protein]. (2E)-Octadecenoyl-[acp] + NADH + H+ <=> Octadecanoyl-[acyl-carrier protein] + NAD+ (R07765, EC 1.3.1.9). Catalysed by enoyl-[acyl-carrier protein] reductase II: fabI.

[Modules complete in this genome]
* Fatty acid biosynthesis, initiation (M00082)
* Fatty acid biosynthesis, elongation (M00083)
